One subsystem of EMBL GEMs Inquilinus limosus DSM 16000, a genome-scale metabolic model of Inquilinus limosus DSM 16000: 4 reactions and 5 genes.
The model file names no subsystems; reactions are grouped by the subsystem or pathway that their identifiers have in BiGG, VMH, KEGG or MetaCyc, so a group may be only a fragment of its pathway.

reaction | equation | compartment | EC | gene rule | PMID
Glyoxalate carboligase | 2 Glyoxylate + H+ -> 2-Hydroxy-3-oxopropanoate + CO2 | cytosol | 4.1.1.47 | WP_026870816.1 | -
Glycerate kinase | ATP + (R)-Glycerate -> 3-Phospho-D-glycerate + ADP + H+ | cytosol | 2.7.1.31 | WP_051248478.1 | -
Glycolate dehydrogenase (NAD) | Glyoxylate + H+ + Nicotinamide adenine dinucleotide - reduced -> Glycolate + Nicotinamide adenine dinucleotide | cytosol | 1.1.1.79 | WP_026868493.1 or WP_034851223.1 or WP_051248854.1 | -
Glycolate dehydrogenase (NADP) | Glyoxylate + H+ + Nicotinamide adenine dinucleotide phosphate - reduced -> Glycolate + Nicotinamide adenine dinucleotide phosphate | cytosol | 1.1.1.79 | WP_026868493.1 or WP_034851223.1 | -

Genes: WP_026870816.1, WP_051248478.1, WP_026868493.1, WP_034851223.1, WP_051248854.1

Subsystem: Glyoxylate Metabolism